One subsystem of 180_genome (pavan-kumar-s/community_modelling), a genome-scale metabolic model of an organism or community that the file does not name: 35 reactions and 9 genes.

- ATP + Acetyl-CoA + H2CO3 → Phosphate + H+ + ADP + Malonyl-CoA in the cytosol. Acetyl-CoA:carbon-dioxide ligase (ADP-forming) (EC 6.4.1.2), encoded by (NODE_1_782897_781563 or NODE_1_199504_202917 or NODE_1_780663_779881) and NODE_1_781529_780693.
- Malonyl-CoA + ACP → CoA + Malonyl-acyl-carrierprotein- in the cytosol. Malonyl-CoA:[acyl-carrier-protein] S-malonyltransferase (EC 2.3.1.39), encoded by NODE_1_1959198_1960124 or NODE_1_787813_786908 or NODE_1_786789_785872.
- H+ + Octanoyl-ACP + Malonyl-acyl-carrierprotein- → CO2 + 3-oxodecanoyl-acp + ACP in the cytosol. Octanoyl-[acyl-carrier protein]:malonyl-[acyl-carrier-protein] C-acyltransferase (decarboxylating) (EC 2.3.1.179, 2.3.1.41), encoded by NODE_1_1959198_1960124 or NODE_1_787813_786908 or NODE_1_789092_788139.
- H+ + NADPH + 3-oxodecanoyl-acp → NADP + (R)-3-Hydroxydecanoyl-[acyl-carrier protein] in the cytosol. (3R)-3-Hydroxydecanoyl-[acyl-carrier-protein]:NADP+ oxidoreductase (EC 2.3.1.85, 2.3.1.86), encoded by NODE_1_1959198_1960124 or NODE_1_787813_786908.
- (R)-3-Hydroxydecanoyl-[acyl-carrier protein] ⇌ H2O + (2E)-Decenoyl-[acp] in the cytosol. (3R)-3-Hydroxybutanoyl-[acyl-carrier-protein] hydro-lyase (EC 2.3.1.85, 2.3.1.86), encoded by NODE_1_1959198_1960124 or NODE_1_787813_786908.
- H+ + NADH + (2E)-Decenoyl-[acp] → NAD + Decanoyl-ACP in the cytosol. Decanoyl-[acyl-carrier protein]:malonyl-CoA C-acyltransferase(decarboxylating, oxoacyl- and enoyl-reducing) (EC 1.3.1.9), encoded by NODE_1_1959198_1960124 or NODE_1_787813_786908.
- H+ + Decanoyl-ACP + Malonyl-acyl-carrierprotein- → CO2 + 3-oxododecanoyl-acp + ACP in the cytosol. Decanoyl-[acyl-carrier protein]:malonyl-[acyl-carrier-protein] C-acyltransferase (decarboxylating) (EC 2.3.1.179, 2.3.1.41), encoded by NODE_1_1959198_1960124 or NODE_1_787813_786908 or NODE_1_789092_788139.
- NADP + D-3-Hydroxydodecanoyl-[acp] ⇌ H+ + NADPH + 3-oxododecanoyl-acp in the cytosol. (3R)-3-Hydroxydodecanoyl-[acyl-carrier-protein]:NADP+ oxidoreductase (EC 2.3.1.85, 2.3.1.86), encoded by NODE_1_1959198_1960124 or NODE_1_787813_786908.
- Acetyl-CoA + ACP ⇌ CoA + Acetyl-ACP in the cytosol. acetyl-CoA:[acyl-carrier-protein] S-acetyltransferase (EC 2.3.1.180), encoded by NODE_1_789104_788136 or NODE_1_1959198_1960124 or NODE_1_787813_786908.
- H+ + Malonyl-acyl-carrierprotein- + Acetyl-ACP → CO2 + Acetoacetyl-ACP + ACP in the cytosol. Acyl-[acyl-carrier-protein]:malonyl-[acyl-carrier-protein] C-acyltransferase (decarboxylating) (EC 2.3.1.179, 2.3.1.41), encoded by NODE_1_1959198_1960124 or NODE_1_787813_786908 or NODE_1_789092_788139.
- NADP + (R)-3-Hydroxybutanoyl-[acyl-carrier protein] ⇌ H+ + NADPH + Acetoacetyl-ACP in the cytosol. (3R)-3-Hydroxybutanoyl-[acyl-carrier protein]:NADP+ oxidoreductase (EC 2.3.1.85, 2.3.1.86), encoded by NODE_1_1959198_1960124 or NODE_1_787813_786908.
- H+ + NADPH + (2E)-Decenoyl-[acp] → NADP + Decanoyl-ACP in the cytosol. Decanoyl-[acyl-carrier protein]:malonyl-CoA C-acyltransferase(decarboxylating, oxoacyl- and enoyl-reducing and thioester-hydrolysing) (EC 2.3.1.86, 2.3.1.85), encoded by NODE_1_1959198_1960124 or NODE_1_787813_786908.
- H+ + Myristoyl-ACP + Malonyl-acyl-carrierprotein- → CO2 + 3-oxohexadecanoyl-acp + ACP in the cytosol. Tetradecanoyl-[acyl-carrier protein]:malonyl-[acyl-carrier-protein] C-acyltransferase (decarboxylating) (EC 2.3.1.179, 2.3.1.41), encoded by NODE_1_1959198_1960124 or NODE_1_787813_786908 or NODE_1_789092_788139.
- NADP + R-3-hydroxypalmitoyl-acyl-carrierprotein- ⇌ H+ + NADPH + 3-oxohexadecanoyl-acp in the cytosol. (3R)-3-Hydroxypalmitoyl-[acyl-carrier-protein]:NADP+ oxidoreductase (EC 2.3.1.85, 2.3.1.86), encoded by NODE_1_1959198_1960124 or NODE_1_787813_786908.
- H+ + Dodecanoyl-ACP + Malonyl-acyl-carrierprotein- → CO2 + 3-oxotetradecanoyl-acp + ACP in the cytosol. dodecanoyl-[acyl-carrier-protein]:malonyl-[acyl-carrier-protein] C-acyltransferase (decarboxylating) (EC 2.3.1.179, 2.3.1.41), encoded by NODE_1_1959198_1960124 or NODE_1_787813_786908 or NODE_1_789092_788139.
- NADP + HMA ⇌ H+ + NADPH + 3-oxotetradecanoyl-acp in the cytosol. (3R)-3-Hydroxytetradecanoyl-[acyl-carrier-protein]:NADP+ oxidoreductase (EC 2.3.1.85, 2.3.1.86), encoded by NODE_1_1959198_1960124 or NODE_1_787813_786908.
- H+ + Butyryl-ACP + Malonyl-acyl-carrierprotein- → CO2 + 3-Oxohexanoyl-[acp] + ACP in the cytosol. butyryl-[acyl-carrier protein]:malonyl-[acyl-carrier-protein] C-acyltransferase (decarboxylating) (EC 2.3.1.179, 2.3.1.41), encoded by NODE_1_1959198_1960124 or NODE_1_787813_786908 or NODE_1_789092_788139.
- NADP + D-3-Hydroxyhexanoyl-[acp] ⇌ H+ + NADPH + 3-Oxohexanoyl-[acp] in the cytosol. (3R)-3-Hydroxyhexanoyl-[acyl-carrier-protein]:NADP+ oxidoreductase (EC 2.3.1.85, 2.3.1.86), encoded by NODE_1_1959198_1960124 or NODE_1_787813_786908.
- H+ + Hexanoyl-ACP + Malonyl-acyl-carrierprotein- → CO2 + 3-oxooctanoyl-acp + ACP in the cytosol. hexanoyl-[acyl-carrier protein]:malonyl-[acyl-carrier-protein] C-acyltransferase (decarboxylating) (EC 2.3.1.179, 2.3.1.41), encoded by NODE_1_1959198_1960124 or NODE_1_787813_786908 or NODE_1_789092_788139.
- NADP + (R)-3-Hydroxyoctanoyl-[acyl-carrier protein] ⇌ H+ + NADPH + 3-oxooctanoyl-acp in the cytosol. (3R)-3-Hydroxyoctanoyl-[acyl-carrier-protein]:NADP+ oxidoreductase (EC 2.3.1.85, 2.3.1.86), encoded by NODE_1_1959198_1960124 or NODE_1_787813_786908.
- H+ + NADH + But-2-enoyl-[acyl-carrier protein] → NAD + Butyryl-ACP in the cytosol. Butyryl-[acyl-carrier protein]:malonyl-CoA C-acyltransferase(decarboxylating, oxoacyl- and enoyl-reducing) (EC 1.3.1.9), encoded by NODE_1_1959198_1960124 or NODE_1_787813_786908.
- H+ + NADH + (2E)-Dodecenoyl-[acp] → NAD + Dodecanoyl-ACP in the cytosol. Dodecanoyl-[acyl-carrier protein]:malonyl-CoA C-acyltransferase(decarboxylating, oxoacyl- and enoyl-reducing) (EC 1.3.1.9), encoded by NODE_1_1959198_1960124 or NODE_1_787813_786908.
- D-3-Hydroxyhexanoyl-[acp] ⇌ H2O + (2E)-Hexenoyl-[acp] in the cytosol. (3R)-3-Hydroxybutanoyl-[acyl-carrier-protein] hydro-lyase (EC 2.3.1.85, 2.3.1.86), encoded by NODE_1_1959198_1960124 or NODE_1_787813_786908.
- H+ + NADH + (2E)-Hexenoyl-[acp] → NAD + Hexanoyl-ACP in the cytosol. Hexanoyl-[acyl-carrier protein]:malonyl-CoA C-acyltransferase(decarboxylating, oxoacyl- and enoyl-reducing) (EC 1.3.1.9), encoded by NODE_1_1959198_1960124 or NODE_1_787813_786908.
- H+ + NADPH + (2E)-Hexenoyl-[acp] → NADP + Hexanoyl-ACP in the cytosol. Hexanoyl-[acyl-carrier protein]:oxoacyl- and enoyl-reducing and thioester-hydrolysing) (EC 2.3.1.86, 2.3.1.85), encoded by NODE_1_1959198_1960124 or NODE_1_787813_786908.
- R-3-hydroxypalmitoyl-acyl-carrierprotein- ⇌ H2O + (2E)-Hexadecenoyl-[acp] in the cytosol. (3R)-3-Hydroxypalmitoyl-[acyl-carrier-protein] hydro-lyase (EC 2.3.1.85, 2.3.1.86), encoded by NODE_1_1959198_1960124 or NODE_1_787813_786908.
- H+ + NADH + (2E)-Hexadecenoyl-[acp] → NAD + hexadecanoyl-acp in the cytosol. Hexadecanoyl-[acyl-carrier protein]:malonyl-CoA C-acyltransferase(decarboxylating, oxoacyl- and enoyl-reducing) (EC 1.3.1.9), encoded by NODE_1_1959198_1960124 or NODE_1_787813_786908.
- H+ + NADPH + (2E)-Hexadecenoyl-[acp] → NADP + hexadecanoyl-acp in the cytosol. Hexadecanoyl-[acyl-carrier protein:malonyl-CoA C-acyltransferase(decarboxylating, oxoacyl- and enoyl-reducing and thioester-hydrolysing) (EC 2.3.1.86, 2.3.1.85), encoded by NODE_1_1959198_1960124 or NODE_1_787813_786908.
- (R)-3-Hydroxyoctanoyl-[acyl-carrier protein] → H2O + (2E)-Octenoyl-[acp] in the cytosol. (3R)-3-Hydroxybutanoyl-[acyl-carrier-protein] hydro-lyase (EC 2.3.1.85, 2.3.1.86), encoded by NODE_1_1959198_1960124 or NODE_1_787813_786908.
- H+ + NADH + (2E)-Octenoyl-[acp] → NAD + Octanoyl-ACP in the cytosol. Octanoyl-[acyl-carrier protein]:malonyl-CoA C-acyltransferase(decarboxylating, oxoacyl- and enoyl-reducing) (EC 1.3.1.9), encoded by NODE_1_1959198_1960124 or NODE_1_787813_786908.
- H+ + NADPH + (2E)-Octenoyl-[acp] → NADP + Octanoyl-ACP in the cytosol. Octanoyl-[acyl-carrier protein]:malonyl-CoA C-acyltransferase(decarboxylating, oxoacyl- and enoyl-reducing and thioester-hydrolysing) (EC 2.3.1.86, 2.3.1.85), encoded by NODE_1_1959198_1960124 or NODE_1_787813_786908.
- HMA ⇌ H2O + (2E)-Tetradecenoyl-[acp] in the cytosol. (3R)-3-Hydroxypalmitoyl-[acyl-carrier-protein] hydro-lyase (EC 2.3.1.85, 2.3.1.86), encoded by NODE_1_1959198_1960124 or NODE_1_787813_786908.
- H+ + NADH + (2E)-Tetradecenoyl-[acp] → NAD + Myristoyl-ACP in the cytosol. Tetradecanoyl-[acyl-carrier protein]:malonyl-CoA C-acyltransferase(decarboxylating, oxoacyl- and enoyl-reducing) (EC 1.3.1.9), encoded by NODE_1_1959198_1960124 or NODE_1_787813_786908.
- H+ + NADPH + (2E)-Tetradecenoyl-[acp] → NADP + Myristoyl-ACP in the cytosol. Tetradecanoyl-[acyl-carrier protein]:malonyl-CoA C-acyltransferase(decarboxylating, oxoacyl- and enoyl-reducing and thioester-hydrolysing) (EC 2.3.1.86, 2.3.1.85), encoded by NODE_1_1959198_1960124 or NODE_1_787813_786908.
- H+ + NADPH + (2E)-Dodecenoyl-[acp] → NADP + Dodecanoyl-ACP in the cytosol. Dodecanoyl-[acyl-carrier protein]: malonyl-CoA C-acyltransferase(decarboxylating, oxoacyl- and enoyl-reducing and thioester-hydrolysing) (EC 2.3.1.86, 2.3.1.85), encoded by NODE_1_1959198_1960124 or NODE_1_787813_786908.

Subsystem: fatty acid biosynthesis initiation (type I)